AGORA2 Enterococcus faecalis SF19: Phenylalanine metabolism
Organism: Enterococcus faecalis SF19
11 reactions and 14 genes.

1. 3-deoxy-D-arabino-heptulosonate 7-phosphate synthetase, EC 4.1.2.15
   D-Erythrose 4-phosphate + Water + Phosphoenolpyruvate => 2-Dehydro-3-deoxy-D-arabino-heptonate 7-phosphate + hydrogenphosphate  (cytosol)
   Genes: unknown genes and UCW_RS10100
   MetaNetX MNXR1486

2. 3-dehydroquinate synthase, EC 4.2.3.4
   2-Dehydro-3-deoxy-D-arabino-heptonate 7-phosphate => 3-Dehydroquinate + hydrogenphosphate  (cytosol)
   Genes: UCW_RS10105
   MetaNetX MNXR1594

3. 3-dehydroquinate dehydratase, irreversible, EC 4.2.1.10
   3-Dehydroquinate => 3-Dehydroshikimate + Water  (cytosol)
   Genes: UCW_RS10900
   MetaNetX MNXR55233

4. shikimate dehydrogenase, EC 1.1.1.25
   3-Dehydroshikimate + proton + Nicotinamide adenine dinucleotide phosphate - reduced <=> Nicotinamide adenine dinucleotide phosphate + Shikimate  (cytosol)
   Genes: UCW_RS10095
   MetaNetX MNXR55917

5. shikimate kinase, EC 2.7.1.71
   ATP + Shikimate => ADP + proton + Shikimate 5-phosphate  (cytosol)
   Genes: 1158629.3.1544_1.peg
   MetaNetX MNXR4842

6. 3-phosphoshikimate 1-carboxyvinyltransferase, EC 2.5.1.19
   Phosphoenolpyruvate + Shikimate 5-phosphate <=> 5-O-(1-Carboxyvinyl)-3-phosphoshikimate + hydrogenphosphate  (cytosol)
   Genes: 1158629.3.1543.peg
   MetaNetX MNXR4464

7. chorismate synthase, EC 4.2.3.5
   5-O-(1-Carboxyvinyl)-3-phosphoshikimate => chorismate + hydrogenphosphate  (cytosol)
   Genes: 1158629.3.1541.peg
   MetaNetX MNXR1160

8. chorismate mutase, EC 5.4.99.5
   chorismate => Prephenate  (cytosol)
   Genes: 1158629.3.1057_10.peg or 1158629.3.251_10.peg or 1158629.3.2724_10.peg
   MetaNetX MNXR1159

9. L-arogenate:2-oxoglutarate aminotransferase, EC 2.6.1.57
   L-Arogenate + Oxaloacetate <=> L-aspartate + Prephenate  (cytosol)
   Genes: 1158629.3.154_21.peg or 1158629.3.2189_21.peg or 1158629.3.891_21.peg
   MetaNetX MNXR8691

10. prephenate dehydratase, EC 4.2.1.51
   proton + Prephenate => Carbon dioxide + Water + keto-phenylpyruvate  (cytosol)
   Genes: 1158629.3.1545_13.peg
   MetaNetX MNXR4404

11. Phenylalanine Transaminase, EC 2.6.1.1, 2.6.1.42, 2.6.1.5, 2.6.1.57, 2.6.1.58, 2.6.1.9
   2-Oxoglutarate + L-phenylalanine <=> L-glutamate + keto-phenylpyruvate  (cytosol)
   Genes: 1158629.3.154_21.peg or 1158629.3.2189_21.peg or 1158629.3.891_21.peg
   Rhea 25155; KEGG R00694; MetaNetX MNXR102631